28189.7 (emmamglass/PATHGENN): Peptidoglycan biosynthesis
Organism: Capnocytophaga cynodegmi
6 reactions and 9 genes.
The model file names no subsystems; reactions are grouped by the subsystem or pathway that their identifiers have in BiGG, VMH, KEGG or MetaCyc, so a group may be only a fragment of its pathway.
Identifiers like net:Neut_0908 are KEGG genes, often of other species, which seem to stand in for this genome's matching genes.

reaction | equation | compartment | EC | gene rule | PMID
rxn03140_c: Udp-N-Acetylmuramoyl-L-Alanyl-D-Glutamyl-L-Lysine:Alanyl-D-Alanine Ligase (Adp-Forming) | UDP-N-acetylmuramoyl-L-alanyl-D-glutamyl-L-lysine + ATP + Ala-Ala <=> UDP-N-acetylmuramoyl-L-alanyl-D-glutamyl-L-lysyl-D-alanyl-D-alanine + ADP + Phosphate + H+ | cytosol | 6.3.2.10 | net:Neut_0908 or hmo:HM1_1592 or ccyn:CGC48_06680 | -
rxn03901_c: Undecaprenyl-diphosphate phosphohydrolase | Bactoprenyl diphosphate + H2O => Phosphate + 2 H+ + Undecaprenylphosphate | cytosol | 3.6.1.27 | ccyn:CGC48_01580 or tmt:Tmath_2104 or ccyn:CGC48_00425 | -
rxn03903_c: Udpmurac(Oyl-L-Ala-D-Gamma-Glu-L-Lys-D-Ala-D-Ala):Undecaprenyl-Phosphate Phospho-N-Acetylmuramoyl-Pentapeptide-Transferase | UDPMurAc(oyl-L-Ala-D-gamma-Glu-L-Lys-D-Ala-D-Ala) + Undecaprenylphosphate <=> MurAc(oyl-L-Ala-D-gamma-Glu-L-Lys-D-Ala-D-Ala)-diphospho- undecaprenol + UMP | cytosol | 2.7.8.13 | ccyn:CGC48_04280 | -
rxn03904_c: Udp-N-Acetylmuramoyl-L-Alanyl-Gamma-D-Glutamyl-Meso-2,6-Diaminopimeloyl-D-Alanyl-D-Alanine:Undecaprenyl-Phosphate Phospho-N-Acetylmuramoyl-Pentapeptide-Transferase | Undecaprenylphosphate + UDP-N-acetylmuramoyl-L-alanyl-D-glutamyl-6-carboxy-L-lysyl-D-alanyl- D-alanine <=> UMP + Undecaprenyl-diphospho-N-acetylmuramoyl-L-alanyl-D-glutamyl-meso-2-6-diaminopimeloyl-D-alanyl-D-alanine | cytosol | 2.7.8.13 | ccyn:CGC48_04280 | -
rxn03408_c: Udp-N-Acetyl-D-Glucosamine:Undecaprenyl-Diphospho-N-Acetylmuramoyl-L-Alanyl-Gamma-D-Glutamyl-Meso-2,6-Diaminopimeloyl-D-Alanyl-D-Alanine 4-Beta-N-Acetylglucosaminlytransferase | Undecaprenyl-diphospho-N-acetylmuramoyl-L-alanyl-D-glutamyl-meso-2-6-diaminopimeloyl-D-alanyl-D-alanine + UDP-N-acetylglucosamine <=> Undecaprenyl-diphospho-N-acetylmuramoyl--N-acetylglucosamine-L-ala-D-glu-meso-2-6-diaminopimeloyl-D-ala-D-ala + UDP | cytosol | 2.4.1.227 | ccyn:CGC48_04305 or lxy:O159_16300 | -
rxn03933_c: Udp-N-Acetyl-D-Glucosamine:N-Acetyl-Alpha-D-Muramyl(Oyl-L-Ala-Gamma-D-Glu-L-Lys-D-Ala-D-Ala)-Diphosphoundecaprenol 4-Beta-N-Acetylglucosaminlytransferase | MurAc(oyl-L-Ala-D-gamma-Glu-L-Lys-D-Ala-D-Ala)-diphospho- undecaprenol + UDP-N-acetylglucosamine <=> Undecaprenyl-diphospho-N-acetylmuramoyl-(N-acetylglucosamine)-L-alanyl-gamma-D-glutamyl-L-lysyl-D-alanyl-D-alanine + UDP | cytosol | 2.4.1.227 | ccyn:CGC48_04305 or lxy:O159_16300 | -